# 2-Oxocarboxylic acid metabolism - Providencia zhejiangensis
KEGG pathway pzn01210
Organism: Providencia zhejiangensis (Prokaryotes > Bacteria > Enterobacteria > Providencia)
The steps and any description are KEGG's general ones. This genome's genes are matched to them by orthology.
Only part of this genome's gene assignments is listed here.
Class: Pathway map

## Valine/isoleucine biosynthesis, pyruvate => valine / 2-oxobutanoate => isoleucine (module M00019, complete in this genome)
(1) Pyruvate => (S)-2-Acetolactate. (S)-2-Acetolactate + CO2 <=> 2 Pyruvate (R00226, EC 2.2.1.6). Catalysed by acetolactate synthase I/II/III large subunit: ilvB (ACE2AM_02595); acetolactate synthase I/III small subunit: ilvN (ACE2AM_02600), ilvN (ACE2AM_06375); acetolactate synthase II small subunit: ilvM (ACE2AM_18210).
(2) (S)-2-Acetolactate <=> 3-Hydroxy-3-methyl-2-oxobutanoic acid (R05071, EC 1.1.1.86). Catalysed by ketol-acid reductoisomerase: ilvC (ACE2AM_18185).
(3) 3-Hydroxy-3-methyl-2-oxobutanoic acid => (R)-2,3-Dihydroxy-3-methylbutanoate. (R)-2,3-Dihydroxy-3-methylbutanoate + NADP+ <=> 3-Hydroxy-3-methyl-2-oxobutanoic acid + NADPH + H+ (R04440, EC 1.1.1.86). Catalysed by ketol-acid reductoisomerase: ilvC.
Alternative to steps 2-3: (S)-2-Acetolactate => (R)-2,3-Dihydroxy-3-methylbutanoate. (R)-2,3-Dihydroxy-3-methylbutanoate + NADP+ <=> (S)-2-Acetolactate + NADPH + H+ (R04439, EC 1.1.1.86). Catalysed by ketol-acid reductoisomerase: ilvC.
(4) (R)-2,3-Dihydroxy-3-methylbutanoate => 3-Methyl-2-oxobutanoic acid. (R)-2,3-Dihydroxy-3-methylbutanoate <=> 3-Methyl-2-oxobutanoic acid + H2O (R04441, EC 4.2.1.9). Catalysed by dihydroxy-acid dehydratase: ilvD (ACE2AM_18200).
(5) 3-Methyl-2-oxobutanoic acid <=> L-Valine. L-Valine + 2-Oxoglutarate <=> 3-Methyl-2-oxobutanoic acid + L-Glutamate (R01214, EC 2.6.1.42). Catalysed by branched-chain amino acid aminotransferase: ACE2AM_18205.
(6) New starting compound: 2-Oxobutanoate => (S)-2-Aceto-2-hydroxybutanoate. Pyruvate + 2-Oxobutanoate <=> (S)-2-Aceto-2-hydroxybutanoate + CO2 (R08648, EC 2.2.1.6). Catalysed by acetolactate synthase I/II/III large subunit: ilvB; acetolactate synthase I/III small subunit: ilvN; acetolactate synthase II small subunit: ilvM.
(7) (S)-2-Aceto-2-hydroxybutanoate <=> (R)-3-Hydroxy-3-methyl-2-oxopentanoate (R05069, EC 1.1.1.86). Catalysed by ketol-acid reductoisomerase: ilvC.
(8) (R)-3-Hydroxy-3-methyl-2-oxopentanoate => (R)-2,3-Dihydroxy-3-methylpentanoate. (R)-2,3-Dihydroxy-3-methylpentanoate + NADP+ <=> (R)-3-Hydroxy-3-methyl-2-oxopentanoate + NADPH + H+ (R05068, EC 1.1.1.86). Catalysed by ketol-acid reductoisomerase: ilvC.
(9) (R)-2,3-Dihydroxy-3-methylpentanoate => (S)-3-Methyl-2-oxopentanoic acid. (R)-2,3-Dihydroxy-3-methylpentanoate <=> (S)-3-Methyl-2-oxopentanoic acid + H2O (R05070, EC 4.2.1.9). Catalysed by dihydroxy-acid dehydratase: ilvD.
(10) (S)-3-Methyl-2-oxopentanoic acid <=> L-Isoleucine. L-Isoleucine + 2-Oxoglutarate <=> (S)-3-Methyl-2-oxopentanoic acid + L-Glutamate (R02199, EC 2.6.1.42). Catalysed by branched-chain amino acid aminotransferase: ACE2AM_18205.

## Citrate cycle, first carbon oxidation, oxaloacetate => 2-oxoglutarate (module M00010, complete in this genome)
(1) Oxaloacetate + Acetyl-CoA => Citrate. Citrate + CoA <=> Acetyl-CoA + H2O + Oxaloacetate (R00351, EC 2.3.3.5). Catalysed by 2-methylcitrate synthase: prpC (ACE2AM_06805).
(2) Citrate => Isocitrate. Citrate <=> cis-Aconitate + H2O (R01325, EC 4.2.1.3). Catalysed by aconitate hydratase 2 / 2-methylisocitrate dehydratase: acnB (ACE2AM_06550); aconitate hydratase A / 2-methylisocitrate dehydratase: acnA (ACE2AM_09760). Then: Isocitrate <=> cis-Aconitate + H2O (R01900, EC 4.2.1.3). Catalysed by aconitate hydratase 2 / 2-methylisocitrate dehydratase: acnB; aconitate hydratase A / 2-methylisocitrate dehydratase: acnA. Alternatively: Citrate <=> Isocitrate (R01324, EC 4.2.1.3). Catalysed by aconitate hydratase 2 / 2-methylisocitrate dehydratase: acnB; aconitate hydratase A / 2-methylisocitrate dehydratase: acnA.
(3) Isocitrate => 2-Oxoglutarate. Isocitrate + NADP+ <=> Oxalosuccinate + NADPH + H+ (R01899, EC 1.1.1.42). Catalysed by isocitrate dehydrogenase: icd (ACE2AM_08835). Then: Oxalosuccinate <=> 2-Oxoglutarate + CO2 (R00268, EC 1.1.1.42). Catalysed by isocitrate dehydrogenase: icd. Alternatively: Isocitrate + NADP+ <=> 2-Oxoglutarate + CO2 + NADPH + H+ (R00267, EC 1.1.1.42). Catalysed by isocitrate dehydrogenase: icd.

## Ornithine biosynthesis, glutamate => ornithine (module M00028, complete in this genome)
(1) L-Glutamate => N-Acetyl-L-glutamate. Acetyl-CoA + L-Glutamate <=> CoA + N-Acetyl-L-glutamate (R00259, EC 2.3.1.1). Catalysed by amino-acid N-acetyltransferase: argA (ACE2AM_15500).
(2) N-Acetyl-L-glutamate => N-Acetyl-L-glutamate 5-phosphate. ATP + N-Acetyl-L-glutamate <=> ADP + N-Acetyl-L-glutamate 5-phosphate (R02649, EC 2.7.2.8). Catalysed by acetylglutamate kinase: argB (ACE2AM_18620).
(3) N-Acetyl-L-glutamate 5-phosphate => N-Acetyl-L-glutamate 5-semialdehyde. N-Acetyl-L-glutamate 5-semialdehyde + Orthophosphate + NADP+ <=> N-Acetyl-L-glutamate 5-phosphate + NADPH + H+ (R03443, EC 1.2.1.38). Catalysed by N-acetyl-gamma-glutamyl-phosphate reductase: argC (ACE2AM_18625).
(4) N-Acetyl-L-glutamate 5-semialdehyde => N-Acetylornithine. Reaction R02283.
(5) N-Acetylornithine => L-Ornithine. N-Acetylornithine + H2O <=> Acetate + L-Ornithine (R00669, EC 3.5.1.16). Catalysed by acetylornithine deacetylase: argE (ACE2AM_18630).

## Leucine biosynthesis, 2-oxoisovalerate => 2-oxoisocaproate (module M00432, complete in this genome)
(1) 3-Methyl-2-oxobutanoic acid + Acetyl-CoA => alpha-Isopropylmalate. alpha-Isopropylmalate + CoA <=> Acetyl-CoA + 3-Methyl-2-oxobutanoic acid + H2O (R01213, EC 2.3.3.13). Catalysed by 2-isopropylmalate synthase: leuA (ACE2AM_06355).
(2) alpha-Isopropylmalate => (2R,3S)-3-Isopropylmalate. alpha-Isopropylmalate <=> 2-Isopropylmaleate + H2O (R03968, EC 4.2.1.33). Catalysed by 3-isopropylmalate/(R)-2-methylmalate dehydratase large subunit: leuC (ACE2AM_06345); 3-isopropylmalate/(R)-2-methylmalate dehydratase small subunit: leuD (ACE2AM_06340). Then: (2R,3S)-3-Isopropylmalate <=> 2-Isopropylmaleate + H2O (R04001, EC 4.2.1.33). Catalysed by 3-isopropylmalate/(R)-2-methylmalate dehydratase large subunit: leuC; 3-isopropylmalate/(R)-2-methylmalate dehydratase small subunit: leuD.
(3) (2R,3S)-3-Isopropylmalate => 4-Methyl-2-oxopentanoate. (2R,3S)-3-Isopropylmalate + NAD+ <=> (2S)-2-Isopropyl-3-oxosuccinate + NADH + H+ (R04426, EC 1.1.1.85). Catalysed by 3-isopropylmalate dehydrogenase: leuB (ACE2AM_06350). Then: 4-Methyl-2-oxopentanoate + CO2 <=> (2S)-2-Isopropyl-3-oxosuccinate (R01652). Non-enzymatic.

## Isoleucine biosynthesis, pyruvate => 2-oxobutanoate (module M00535, partly present)
(1) Pyruvate => (R)-2-Methylmalate. Reaction R07399.
(2) (R)-2-Methylmalate => 2-Methylmaleate. (R)-2-Methylmalate <=> 2-Methylmaleate + H2O (R03896, EC 4.2.1.35). Catalysed by 3-isopropylmalate/(R)-2-methylmalate dehydratase large subunit: leuC; 3-isopropylmalate/(R)-2-methylmalate dehydratase small subunit: leuD.
(3) 2-Methylmaleate => D-erythro-3-Methylmalate. 2-Methylmaleate + H2O <=> D-erythro-3-Methylmalate (R03898, EC 4.2.1.35). Catalysed by 3-isopropylmalate/(R)-2-methylmalate dehydratase large subunit: leuC; 3-isopropylmalate/(R)-2-methylmalate dehydratase small subunit: leuD.
(4) D-erythro-3-Methylmalate => 2-Oxobutanoate. 2-Oxobutanoate + CO2 + NADH + H+ <=> D-erythro-3-Methylmalate + NAD+ (R00994, EC 1.1.1.85). Catalysed by 3-isopropylmalate dehydrogenase: leuB.

## Further reactions
L-Aspartate => 4-Phospho-L-aspartate. ATP + L-Aspartate <=> ADP + 4-Phospho-L-aspartate (R00480, EC 2.7.2.4). Catalysed by aspartate kinase: lysC (ACE2AM_01975).
4-Phospho-L-aspartate => L-Aspartate 4-semialdehyde. L-Aspartate 4-semialdehyde + Orthophosphate + NADP+ <=> 4-Phospho-L-aspartate + NADPH + H+ (R02291, EC 1.2.1.11). Catalysed by aspartate-semialdehyde dehydrogenase: asd (ACE2AM_00040).
Links 2-Oxoglutarate + L-Phenylalanine and L-Glutamate + Phenylpyruvate. L-Phenylalanine + 2-Oxoglutarate <=> Phenylpyruvate + L-Glutamate (R00694, EC 2.6.1.1). Catalysed by aspartate aminotransferase: ACE2AM_13435.
Links 2-Oxoglutarate + L-Tyrosine and L-Glutamate + 3-(4-Hydroxyphenyl)pyruvate. L-Tyrosine + 2-Oxoglutarate <=> 3-(4-Hydroxyphenyl)pyruvate + L-Glutamate (R00734, EC 2.6.1.1). Catalysed by aspartate aminotransferase: ACE2AM_13435.
2-Oxoglutarate => Succinyl-CoA. 2-Oxoglutarate + CoA + NAD+ <=> Succinyl-CoA + CO2 + NADH + H+ (R08549, EC 1.2.1.105). Catalysed by 2-oxoglutarate dehydrogenase E1 component: sucA (ACE2AM_14365); dihydrolipoyl dehydrogenase: lpdA (ACE2AM_06540); 2-oxoglutarate dehydrogenase E2 component (dihydrolipoamide succinyltransferase): odhB (ACE2AM_14360).
2-Oxoadipate => Glutaryl-CoA. 2-Oxoadipate + CoA + NAD+ <=> Glutaryl-CoA + CO2 + NADH + H+ (R01933, EC 1.2.1.-). Catalysed by dihydrolipoyl dehydrogenase: lpdA; 2-oxoglutarate dehydrogenase E2 component (dihydrolipoamide succinyltransferase): odhB.
Pyruvate => Acetyl-CoA. Pyruvate + CoA + NAD+ <=> Acetyl-CoA + CO2 + NADH + H+ (R00209, EC 1.2.1.104). Catalysed by pyruvate dehydrogenase E1 component: aceE (ACE2AM_06530); dihydrolipoyl dehydrogenase: lpdA; pyruvate dehydrogenase E2 component (dihydrolipoyllysine-residue acetyltransferase): aceF (ACE2AM_06535).
3-Methyl-2-oxobutanoic acid => 2-Methylpropanoyl-CoA. 3-Methyl-2-oxobutanoic acid + CoA + NAD+ <=> 2-Methylpropanoyl-CoA + CO2 + NADH + H+ (R01210, EC 1.2.1.25). Catalysed by dihydrolipoyl dehydrogenase: lpdA.
2-Oxobutanoate <=> (S)-2-Aminobutanoate. (S)-2-Aminobutanoate + 2-Oxoglutarate <=> 2-Oxobutanoate + L-Glutamate (R10991, EC 2.6.1.42). Catalysed by branched-chain amino acid aminotransferase: ACE2AM_18205.
(S)-3-Methyl-2-oxopentanoic acid => (S)-2-Methylbutanoyl-CoA. (S)-3-Methyl-2-oxopentanoic acid + CoA + NAD+ <=> (S)-2-Methylbutanoyl-CoA + CO2 + NADH + H+ (R03171, EC 1.2.1.25). Catalysed by dihydrolipoyl dehydrogenase: lpdA.
Oxaloacetate <=> L-Aspartate. L-Aspartate + 2-Oxoglutarate <=> Oxaloacetate + L-Glutamate (R00355, EC 2.6.1.1). Catalysed by aspartate aminotransferase: ACE2AM_13435.
alpha-Isopropylmalate => (2R,3S)-3-Isopropylmalate. (2R,3S)-3-Isopropylmalate <=> alpha-Isopropylmalate (R10170, EC 4.2.1.33). Catalysed by 3-isopropylmalate/(R)-2-methylmalate dehydratase large subunit: leuC; 3-isopropylmalate/(R)-2-methylmalate dehydratase small subunit: leuD.
(2R,3S)-3-Isopropylmalate => 4-Methyl-2-oxopentanoate. (2R,3S)-3-Isopropylmalate + NAD+ <=> 4-Methyl-2-oxopentanoate + CO2 + NADH + H+ (R10052, EC 1.1.1.85). Catalysed by 3-isopropylmalate dehydrogenase: leuB.
4-Methyl-2-oxopentanoate <=> L-Leucine. L-Leucine + 2-Oxoglutarate <=> 4-Methyl-2-oxopentanoate + L-Glutamate (R01090, EC 2.6.1.42). Catalysed by branched-chain amino acid aminotransferase: ACE2AM_18205.
4-Methyl-2-oxopentanoate => 3-Methylbutanoyl-CoA. 4-Methyl-2-oxopentanoate + CoA + NAD+ <=> 3-Methylbutanoyl-CoA + CO2 + NADH + H+ (R01651, EC 1.2.1.25). Catalysed by dihydrolipoyl dehydrogenase: lpdA.
2-(2'-Methylthio)ethylmalic acid <=> 3-(2'-Methylthio)ethylmalic acid (R08620, EC 4.2.1.170). Catalysed by 3-isopropylmalate/(R)-2-methylmalate dehydratase large subunit: leuC.
Links 2-Oxo-5-methylthiopentanoic acid and Homomethionine. 2-Oxo-5-methylthiopentanoic acid + L-Amino acid <=> Homomethionine + 2-Oxo acid (R08622, EC 2.6.1.-). Catalysed by branched-chain amino acid aminotransferase: ACE2AM_18205.
2-(3'-Methylthio)propylmalic acid <=> 3-(3'-Methylthio)propylmalic acid (R08624, EC 4.2.1.170). Catalysed by 3-isopropylmalate/(R)-2-methylmalate dehydratase large subunit: leuC.
Links 2-Oxo-6-methylthiohexanoic acid and Dihomomethionine. 2-Oxo-6-methylthiohexanoic acid + L-Amino acid <=> Dihomomethionine + 2-Oxo acid (R08626, EC 2.6.1.-). Catalysed by branched-chain amino acid aminotransferase: ACE2AM_18205.
2-(4'-Methylthio)butylmalic acid <=> 3-(4'-Methylthio)butylmalic acid (R08628, EC 4.2.1.170). Catalysed by 3-isopropylmalate/(R)-2-methylmalate dehydratase large subunit: leuC.
2-(5'-Methylthio)pentylmalic acid <=> 3-(5'-Methylthio)pentylmalic acid (R08634, EC 4.2.1.170). Catalysed by 3-isopropylmalate/(R)-2-methylmalate dehydratase large subunit: leuC.
2-(6'-Methylthio)hexylmalic acid <=> 3-(6'-Methylthio)hexylmalic acid (R08641, EC 4.2.1.170). Catalysed by 3-isopropylmalate/(R)-2-methylmalate dehydratase large subunit: leuC.
2-(7'-Methylthio)heptylmalic acid <=> 3-(7'-Methylthio)heptylmalic acid (R08645, EC 4.2.1.170). Catalysed by 3-isopropylmalate/(R)-2-methylmalate dehydratase large subunit: leuC.

## Modules complete in this genome
Valine/isoleucine biosynthesis, pyruvate => valine / 2-oxobutanoate => isoleucine (M00019)
Ornithine biosynthesis, glutamate => ornithine (M00028)
Citrate cycle, first carbon oxidation, oxaloacetate => 2-oxoglutarate (M00010)
Citrate cycle, second carbon oxidation, 2-oxoglutarate => oxaloacetate (M00011)
Leucine biosynthesis, 2-oxoisovalerate => 2-oxoisocaproate (M00432)
Pyruvate oxidation, pyruvate => acetyl-CoA (M00307)
